Reactions with no subsystem in an organism or community that the file does not name (part 16 of 34)
Subsystem of consensus_com (YunliEricHsieh/IMIC), a genome-scale metabolic model of an organism or community that the file does not name. It holds 8999 reactions and 2728 genes.

3237. 3alpha,7alpha,24-trihydroxy-5beta-cholestanoyl-CoA:NAD+ oxidoreductase
   3alpha,7alpha,24-Trihydroxy-5beta-cholestanoyl-CoA-c0 + NAD+ => H+ + NADH + 3alpha,7alpha-Dihydroxy-5beta-24-oxocholestanoyl-CoA-c0  (c 2)
   Genes: PP4_06550 and PP4_07210 or PP4_09250 or PP4_20340 or PP4_26050 or PP4_26800 or PP4_26850 or PP4_35740 or PP4_36000 or PP4_37130

3238. Propanoyl-CoA:acetyl-CoA C-acyltransferase
   3alpha,7alpha-Dihydroxy-5beta-24-oxocholestanoyl-CoA-c0 + CoA => Chenodeoxycholoyl-CoA-c0 + Propanoyl-CoA  (c 2)
   Genes: PP4_34460

3239. 3alpha,7alpha,24-trihydroxy-5beta-cholestanoyl-CoA hydro-lyase [3alpha,7alpha-dihydroxy-5beta-cholest-24-enoyl-CoA-forming]
   3alpha,7alpha,24-Trihydroxy-5beta-cholestanoyl-CoA-c0 => 3alpha,7alpha-Dihydroxy-5beta-cholest-24-enoyl-CoA-c0 + H2O  (c 2)
   Genes: PP4_20330 or PP4_26070 and PP4_35730 or PP4_37140

3240. 3alpha,7alpha,24-trihydroxy-5beta-cholestanoyl-CoA hydro-lyase [3alpha,7alpha-dihydroxy-5beta-cholest-24-enoyl-CoA-forming]
   3alpha,7alpha-Dihydroxy-5beta-cholest-24-enoyl-CoA-c0 + H2O => 3alpha,7alpha,24-Trihydroxy-5beta-cholestanoyl-CoA-c0  (c 2)
   Genes: PP4_20330 or PP4_26070 and PP4_35730 or PP4_37140

3241. 3alpha,7alpha,12alpha,24-tetrahydroxy-5beta-cholestanoyl-CoA:NAD+ oxidoreductase
   H+ + NADH + 3alpha,7alpha,12alpha-Trihydroxy-5beta-24-oxocholestanoyl-CoA-c0 => 3alpha,7alpha,12alpha,24-Tetrahydroxy-5beta-cholestanoyl-CoA-c0 + NAD+  (c 2)
   Genes: PP4_07380

3242. 3alpha,7alpha,12alpha,24-tetrahydroxy-5beta-cholestanoyl-CoA:NAD+ oxidoreductase
   3alpha,7alpha,12alpha,24-Tetrahydroxy-5beta-cholestanoyl-CoA-c0 + NAD+ => H+ + NADH + 3alpha,7alpha,12alpha-Trihydroxy-5beta-24-oxocholestanoyl-CoA-c0  (c 2)
   Genes: PP4_07380

3243. (24R,25R)-3alpha,7alpha,12alpha,24-tetrahydroxy-5beta-cholestanoyl-CoA hydro-lyase
   3alpha,7alpha,12alpha,24-Tetrahydroxy-5beta-cholestanoyl-CoA-c0 => 3alpha,7alpha,12alpha-Trihydroxy-5beta-cholest-24-enoyl-CoA-c0 + H2O  (c 2)
   Genes: PP4_34460

3244. (24R,25R)-3alpha,7alpha,12alpha,24-tetrahydroxy-5beta-cholestanoyl-CoA hydro-lyase
   3alpha,7alpha,12alpha-Trihydroxy-5beta-cholest-24-enoyl-CoA-c0 + H2O => 3alpha,7alpha,12alpha,24-Tetrahydroxy-5beta-cholestanoyl-CoA-c0  (c 2)
   Genes: PP4_34460

3245. 3-isopropylmalate dehydratase
   3-Carboxy-2-hydroxy-4-methylpentanoate => 3-Carboxy-3-hydroxy-4-methylpentanoate  (c 2)
   Genes: PP4_53510

3246. 5-Oxoproline amidohydrolase (ATP-hydrolysing) (ir)
   ATP + 5-Oxoproline + 2 H2O => H+ + ADP + L-Glutamate + Phosphate  (c 2)
   Genes: PP4_19000

3247. Phosphoadenylyl selenate reductase  glutaredoxin
   3'-Phosphoadenylylselenate + Glutaredoxin (reduced) => 2 H+ + Adenosine 3',5'-bisphosphate + Selenite + Glutaredoxin (oxidized)  (c 2)
   Genes: PP4_08150 and PP4_08160

3248. Adenosine 5  phosphosulfate reductase
   Adenosine 5'-phosphosulfate + Glutaredoxin (reduced) => 2 H+ + Sulfite + AMP + Glutaredoxin (oxidized)  (c 2)
   Genes: PP4_02320

3249. Phosphoadenylyl-sulfate reductase (glutaredoxin)
   3'-Phosphoadenylyl sulfate + Glutaredoxin (reduced) => 2 H+ + Adenosine 3',5'-bisphosphate + Sulfite + Glutaredoxin (oxidized)  (c 2)
   Genes: PP4_54070 and PP4_54080

3250. Ribonucleoside-diphosphate reductase (ADP) (glutaredoxin)
   ADP + Glutaredoxin (reduced) => DADP + H2O + Glutaredoxin (oxidized)  (c 2)
   Genes: (PP4_05460 and PP4_11190 and PP4_11200) or (PP4_11190 and PP4_11200 and PP4_51320) or (PP4_11190 and PP4_11200 and PP4_52900)

3251. Ribonucleoside-diphosphate reductase (GDP) (glutaredoxin)
   GDP + Glutaredoxin (reduced) => DGDP + H2O + Glutaredoxin (oxidized)  (c 2)
   Genes: (PP4_05460 and PP4_11190 and PP4_11200) or (PP4_11190 and PP4_11200 and PP4_51320) or (PP4_11190 and PP4_11200 and PP4_52900)

3252. Ribonucleoside-diphosphate reductase (UDP) (glutaredoxin)
   UDP + Glutaredoxin (reduced) => DUDP + H2O + Glutaredoxin (oxidized)  (c 2)
   Genes: PP4_04480

3253. 5,6,7,8-tetrahydrofolate:NADP+ oxidoreductase
   2 H+ + Folate-c0 + 2 NADPH => 5,6,7,8-Tetrahydrofolate + 2 NADP+  (c 2)
   Genes: PP4_21170

3254. 5,6,7,8-tetrahydrofolate:NAD+ oxidoreductase
   2 H+ + 2 NADH + Folate-c0 => 5,6,7,8-Tetrahydrofolate + 2 NAD+  (c 2)
   Genes: PP4_06950 or PP4_22970

3255. dihydrofolate:NAD+ oxidoreductase
   H+ + NADH + Folate-c0 => 7,8-Dihydrofolate + NAD+  (c 2)
   Genes: PP4_31570

3256. 2-deoxy-D-ribose 1-phosphate 1,5-phosphomutase
   2-Deoxy-D-ribose 5-phosphate => 2-Deoxy-D-ribose 1-phosphate  (c 2)
   Genes: PP4_18930

3257. 5-methylthioribose kinase
   ATP + 5-Methylthio-D-ribose => H+ + 5-Methylthio-5-deoxy-D-ribose 1-phosphate + ADP  (c 2)
   Genes: PP4_21170

3258. quinone reductase
   H+ + NADH + 2-Demethylmenaquinone 8 => 2-Demethylmenaquinol 8 + NAD+  (c 2)
   Genes: PP4_00320 or PP4_16080 or PP4_31960 or PP4_33310 or PP4_43860 or PP4_52040

3259. S-(hydroxymethyl)glutathione:NADP+ oxidoreductase
   NADP+ + Hydroxymethylglutathione => H+ + NADPH + S-Formylglutathione  (c 2)
   Genes: PP4_08910

3260. Formaldehyde glutathione ligase (spontaneous)
   Hydroxymethylglutathione => Reduced glutathione + Formaldehyde  (c 2)
   Genes: PP4_50250

3261. Aspartate kinase
   L-Aspartate + ATP => 4-Phospho-L-aspartate + ADP  (c 2)
   Genes: PP4_09760 or PP4_19560

3262. L-Aspartate-4-semialdehyde:NADP+ oxidoreductase (phosphorylating)_c
   H+ + 4-Phospho-L-aspartate + NADPH => L-Aspartate 4-semialdehyde + NADP+ + Phosphate  (c 2)

3263. Aspartate kinase
   4-Phospho-L-aspartate + ADP => L-Aspartate + ATP  (c 2)
   Genes: PP4_20640 or PP4_21010 or PP4_26470 or PP4_38590 or PP4_44160

3264. L-aspartate oxidase
   L-Aspartate + O2 + H2O => Oxaloacetate + Ammonium + Hydrogen peroxide  (c 2)
   Genes: PP4_09760

3265. L-aspartate oxidase
   L-Aspartate + Ubiquinone-8 => H+ + Ubiquinol-8 + Iminoaspartate  (c 2)
   Genes: PP4_09760

3266. L-aspartate oxidase
   L-Aspartate + O2 => H+ + Iminoaspartate + Hydrogen peroxide  (c 2)
   Genes: PP4_53990

3267. L-aspartase
   L-Aspartate => Ammonium + Fumarate  (c 2)
   Genes: PP4_20640 or PP4_21010 or PP4_26470 or PP4_38590 or PP4_44160

3268. L-aspartate:ammonia ligase (AMP-forming)
   L-Aspartate + ATP + Ammonium => 2 H+ + Diphosphate + L-Asparagine + AMP  (c 2)
   Genes: PP4_06950 or PP4_22970

3269. L-Aspartate:tRNA(Asp) ligase (AMP-forming)
   L-Aspartate + ATP + tRNA(Asp)-c0 => H+ + Diphosphate + AMP + L-Aspartyl-tRNA(Asp)-c0  (c 2)
   Genes: PP4_38550

3270. L-Aspartate:tRNA(Asp) ligase (AMP-forming)
   H+ + Diphosphate + AMP + L-Aspartyl-tRNA(Asp)-c0 => L-Aspartate + ATP + tRNA(Asp)-c0  (c 2)
   Genes: PP4_21170

3271. rxn46365_c
   L-Aspartate + ATP + [L-4-(L-arginin-2-N-yl)aspartate]3 => H+ + cyanophycin primer-L-aspartate + ADP + Phosphate  (c 2)
   Genes: PP4_48680

3272. rxn46365_c
   H+ + cyanophycin primer-L-aspartate + ADP + Phosphate => L-Aspartate + ATP + [L-4-(L-arginin-2-N-yl)aspartate]3  (c 2)
   Genes: PP4_48680

3273. allantoate amidinohydrolase (decarboxylating)
   2 H+ + Allantoate + H2O => CO2 + Ammonium + Ureidoglycine-c0  (c 2)
   Genes: PP4_13900

3274. Allantoin racemase
   Allantoin (MNXM738834[c_2]) => Allantoin (MNXM1092555[c_2])  (c 2)
   Genes: PP4_06690

3275. Allantoin racemase
   Allantoin (MNXM1092555[c_2]) => Allantoin (MNXM738834[c_2])  (c 2)
   Genes: PP4_28980 or (PP4_12290 and PP4_28980)

3276. 2 oxo 4 hydroxy 4 carboxy 5 ureidoimidazoline decarboxylase  alltn R producing
   H+ + 5-Hydroxy-2-oxo-4-ureido-2,5-dihydro-1H-imidazole-5-carboxylate => CO2 + Allantoin  (c 2)
   Genes: PP4_18940

3277. R06605_c
   5-Hydroxy-2-oxo-4-ureido-2,5-dihydro-1H-imidazole-5-carboxylate => (R)-Allantoin + CO2  (c 2)
   Genes: PP4_12690 and PP4_52260

3278. RXN-6201.x_c
   H+ + 5-Hydroxy-2-oxo-4-ureido-2,5-dihydro-1H-imidazole-5-carboxylate => CO2 + (S)(+)-Allantoin  (c 2)
   Genes: PP4_24010

3279. R06064_c
   5-Hydroxyisourate + H2O => H+ + CO2 + Allantoin  (c 2)
   Genes: PP4_12690 and PP4_52260

3280. 5 deoxyribos 5 ylhomocysteinase
   S-Ribosyl-L-homocysteine + H2O => D-Ribose + L-Homocysteine  (c 2)
   Genes: PP4_21530 or (PP4_35260 and PP4_35280)

3281. Isovaleryl CoA synthetase
   3-Methylbutanoic acid + ATP + CoA => Diphosphate + Isovaleryl-CoA + AMP  (c 2)
   Genes: PP4_50970

3282. Oxoglutarate dehydrogenase (lipoamide)
   CO2 + S Succinyldihydrolipoamide C12H20NO4S2 => H+ + Lipoamide + 2-Oxoglutarate  (c 2)
   Genes: PP4_21000 or PP4_51590 or PP4_53340

3283. 2-dehydro-3-deoxy-D-gluconate-6-phosphate D-glyceraldehyde-3-phosphate-lyase_c
   2-Dehydro-3-deoxy-D-gluconate 6-phosphate => Pyruvate + Glyceraldehyde3-phosphate-c0  (c 2)
   Genes: PP4_07740 or PP4_07740

3284. 5-dehydro-D-gluconate:NADP+ 2-oxidoreductase_c
   NADP+ + 5-Dehydro-D-gluconate => H+ + NADPH + 2,5-diketo-D-gluconate  (c 2)
   Genes: PP4_39820

3285. 5-dehydro-D-gluconate:NADP+ 2-oxidoreductase_c
   H+ + NADPH + 2,5-diketo-D-gluconate => NADP+ + 5-Dehydro-D-gluconate  (c 2)
   Genes: PP4_39820

3286. 2-dehydro-D-gluconate reductase (NADPH)
   H+ + 2-Dehydro-D-gluconate + NADPH => D-Gluconate + NADP+  (c 2)
   Genes: PP4_27680

3287. Dehydrogluconokinase
   2 H+ + ATP + 2-Dehydro-D-gluconate => 6-Phospho-2-dehydro-D-gluconate + ADP  (c 2)
   Genes: PP4_18940

3288. R hydroxy acyl CoA thioesterase  C100
   H2O + (R)-Hydroxydecanoyl-CoA => H+ + 3 hydroxydecanoic acid + CoA  (c 2)
   Genes: PP4_47440

3289. R 3 Hydroxyacid Acyl CoA Synthetase  C100
   3 hydroxydecanoic acid + ATP + CoA => Diphosphate + AMP + (R)-Hydroxydecanoyl-CoA  (c 2)
   Genes: PP4_12700 or PP4_12710 or PP4_45140

3290. 3R  3 Hydroxyacyl CoANADP oxidoreductase
   NADP+ + (R)-Hydroxydecanoyl-CoA => H+ + 3-Oxodecanoyl-CoA + NADPH  (c 2)
   Genes: PP4_38740

3291. 3-ketoacyl-CoA thiolase
   3-Oxodecanoyl-CoA + CoA => Octanoyl-CoA (n-C8:0CoA) + Acetyl-CoA  (c 2)
   Genes: PP4_36000 or PP4_37130

3292. 3R  3 Hydroxyacyl CoANADP oxidoreductase
   H+ + 3-Oxodecanoyl-CoA + NADPH => NADP+ + (R)-Hydroxydecanoyl-CoA  (c 2)
   Genes: PP4_38740

3293. 3-hydroxyacyl-CoA dehydrogenase (3-oxodecanoyl-CoA)
   (S)-3-Hydroxydecanoyl-CoA + NAD+ => H+ + NADH + 3-Oxodecanoyl-CoA  (c 2)
   Genes: PP4_36010 or PP4_37140

3294. Phosphatidate phosphatase (periplasmic, n-C12:0)
   1,2-didodecanoyl-sn-glycerol 3-phosphate + H2O => H+ + 1,2-Diacyl-sn-glycerol (didodecanoyl, n-C12:0) + Phosphate  (c 2)

3295. diacylglycerol kinase (n-C12:0)_c
   ATP + 1,2-Diacyl-sn-glycerol (didodecanoyl, n-C12:0) => ADP + 1,2-didodecanoyl-sn-glycerol 3-phosphate  (c 2)
   Genes: PP4_41770 and PP4_40690 or PP4_38170 or PP4_43290

3296. R hydroxy acyl CoA thioesterase  C140
   (R)-3-hydroxytetradecanoyl-coa + H2O => H+ + 3 Hydroxytetradecanoic acid + CoA  (c 2)
   Genes: PP4_47440

3297. R 3 Hydroxyacid Acyl CoA Synthetase  C140
   3 Hydroxytetradecanoic acid + ATP + CoA => Diphosphate + (R)-3-hydroxytetradecanoyl-coa + AMP  (c 2)
   Genes: PP4_12700 or PP4_12710 or PP4_45140

3298. 3R  3 Hydroxyacyl CoANADP oxidoreductase
   (R)-3-hydroxytetradecanoyl-coa + NADP+ => H+ + 3-Oxotetradecanoyl-CoA + NADPH  (c 2)
   Genes: PP4_38740

3299. 3-ketoacyl-CoA thiolase
   3-Oxotetradecanoyl-CoA + CoA => Acetyl-CoA + Dodecanoyl-CoA (n-C12:0CoA)  (c 2)
   Genes: PP4_27270 or PP4_32640

3300. 3R  3 Hydroxyacyl CoANADP oxidoreductase
   H+ + 3-Oxotetradecanoyl-CoA + NADPH => (R)-3-hydroxytetradecanoyl-coa + NADP+  (c 2)
   Genes: PP4_38740

3301. 3-hydroxyacyl-CoA dehydrogenase (3-oxotetradecanoyl-CoA)
   (S)-3-Hydroxytetradecanoyl-CoA + NAD+ => H+ + NADH + 3-Oxotetradecanoyl-CoA  (c 2)
   Genes: PP4_36010 or PP4_37140

3302. 3 hydroxyacyl CoA dehydratase  3 hydroxy  7Z  tetradecenyl CoA
   H2O + Trans cis tetradeca 2 7 dienoyl CoA => S 3 hydroxy 7Z tetradecenyl CoA  (c 2)
   Genes: PP4_35980 or PP4_37140

3303. 3 hydroxyacyl CoA dehydratase  3 hydroxy  7Z  tetradecenyl CoA
   S 3 hydroxy 7Z tetradecenyl CoA => H2O + Trans cis tetradeca 2 7 dienoyl CoA  (c 2)
   Genes: PP4_35980 or PP4_37140

3304. 3 hydroxyacyl Coa dehydratase   3R  3 hydroxy  7Z  tetradecenyl CoA
   H2O + Trans cis tetradeca 2 7 dienoyl CoA => (R)-3-hydroxy-cis-myristol-7-eoyl-CoA  (c 2)
   Genes: PP4_48840

3305. 3 hydroxyacyl Coa dehydratase   3R  3 hydroxy  7Z  tetradecenyl CoA
   (R)-3-hydroxy-cis-myristol-7-eoyl-CoA => H2O + Trans cis tetradeca 2 7 dienoyl CoA  (c 2)
   Genes: PP4_48840

3306. R hydroxy acyl CoA thioesterase  C141
   H2O + (R)-3-hydroxy-cis-myristol-7-eoyl-CoA => H+ + 3 hydroxy cis myristol 7 en + CoA  (c 2)
   Genes: PP4_47440

3307. R 3 Hydroxyacid Acyl CoA Synthetase  C141
   3 hydroxy cis myristol 7 en + ATP + CoA => Diphosphate + AMP + (R)-3-hydroxy-cis-myristol-7-eoyl-CoA  (c 2)
   Genes: PP4_12700 or PP4_12710 or PP4_45140

3308. R  Hydroxyacyl CoANADP oxidoreductase
   NADP+ + (R)-3-hydroxy-cis-myristol-7-eoyl-CoA => H+ + NADPH + 3 oxo 7Z tetradecenyl CoA  (c 2)
   Genes: PP4_38740

3309. Acetyl CoA C acyltransferase  cis dodedec 5 enoyl CoA  C121d5
   CoA + 3 oxo 7Z tetradecenyl CoA => Acetyl-CoA + Cis dodedec 5 enoyl CoA  (c 2)
   Genes: PP4_36000 or PP4_37130

3310. Acyl CoA dehydrogenase  cis dodedec 5 enoyl CoA  C121d5
   H+ + FAD + Cis dodedec 5 enoyl CoA => FADH2 + Trans cis dodedeca 2 5 dienoyl CoA  (c 2)
   Genes: PP4_38960

3311. Acyl CoA dehydrogenase  cis dodedec 5 enoyl CoA  C121d5
   FADH2 + Trans cis dodedeca 2 5 dienoyl CoA => H+ + FAD + Cis dodedec 5 enoyl CoA  (c 2)
   Genes: PP4_38960

3312. 3 hydroxyacyl CoA dehydratase  3 hydroxy  5Z  dodedecenyl CoA
   H2O + Trans cis dodedeca 2 5 dienoyl CoA => S 3 hydroxy 5Z dodedecenyl CoA  (c 2)
   Genes: PP4_35980 or PP4_37140

3313. 3 hydroxyacyl CoA dehydratase  3 hydroxy  5Z  dodedecenyl CoA
   S 3 hydroxy 5Z dodedecenyl CoA => H2O + Trans cis dodedeca 2 5 dienoyl CoA  (c 2)
   Genes: PP4_35980 or PP4_37140

3314. 3 hydroxyacyl Coa dehydratase   3R  3 hydroxy  5Z  dodedecenyl CoA
   H2O + Trans cis dodedeca 2 5 dienoyl CoA => (R)-Hydroxydodecanoyl-5-en-CoA  (c 2)
   Genes: PP4_48840

3315. 3 hydroxyacyl Coa dehydratase   3R  3 hydroxy  5Z  dodedecenyl CoA
   (R)-Hydroxydodecanoyl-5-en-CoA => H2O + Trans cis dodedeca 2 5 dienoyl CoA  (c 2)
   Genes: PP4_48840

3316. R hydroxy acyl CoA thioesterase  C121
   H2O + (R)-Hydroxydodecanoyl-5-en-CoA => H+ + 3 Hydroxydodecanoic 5 en acid + CoA  (c 2)
   Genes: PP4_47440

3317. R 3 Hydroxyacid Acyl CoA Synthetase  C121
   3 Hydroxydodecanoic 5 en acid + ATP + CoA => Diphosphate + AMP + (R)-Hydroxydodecanoyl-5-en-CoA  (c 2)
   Genes: PP4_12700 or PP4_12710 or PP4_45140

3318. R  Hydroxyacyl CoANADP oxidoreductase
   NADP+ + (R)-Hydroxydodecanoyl-5-en-CoA => H+ + NADPH + 3 oxo 5Z dodedecenyl CoA  (c 2)
   Genes: PP4_38740

3319. Acetyl CoA C acyltransferase  cis dec 3 enoyl CoA  C101d3
   CoA + 3 oxo 5Z dodedecenyl CoA => Acetyl-CoA + 1-decanoyl-CoA  (c 2)
   Genes: PP4_36000 or PP4_37130

3320. Decenyl coa cis trans isomerization  cis dec 3 enoyl CoA
   1-decanoyl-CoA => H+ + Trans-Dec-2-enoyl-CoA  (c 2)
   Genes: PP4_37140

3321. R  Hydroxyacyl CoANADP oxidoreductase
   H+ + NADPH + 3 oxo 5Z dodedecenyl CoA => NADP+ + (R)-Hydroxydodecanoyl-5-en-CoA  (c 2)
   Genes: PP4_38740

3322. 3 hydroxyacyl CoA dehydrogenase  3 oxo  5Z  dodedecenyl CoA
   NAD+ + S 3 hydroxy 5Z dodedecenyl CoA => H+ + NADH + 3 oxo 5Z dodedecenyl CoA  (c 2)
   Genes: PP4_36010 or PP4_37140

3323. R  Hydroxyacyl CoANADP oxidoreductase
   H+ + NADPH + 3 oxo 7Z tetradecenyl CoA => NADP+ + (R)-3-hydroxy-cis-myristol-7-eoyl-CoA  (c 2)
   Genes: PP4_38740

3324. 3 hydroxyacyl CoA dehydrogenase  3 oxo  7Z  tetradecenyl CoA
   NAD+ + S 3 hydroxy 7Z tetradecenyl CoA => H+ + NADH + 3 oxo 7Z tetradecenyl CoA  (c 2)
   Genes: PP4_36010 or PP4_37140

3325. Malonyl-CoA-ACP transacylase
   CoA + Malonyl-[acyl-carrier protein] => Malonyl CoA + Acyl carrier protein  (c 2)
   Genes: PP4_29820 or PP4_46090

3326. Fatty-acyl-ACP hydrolase
   Dodecanoyl-ACP (n-C12:0ACP) + H2O => H+ + Dodecanoate (n-C12:0) + Acyl carrier protein  (c 2)
   Genes: PP4_08950

3327. 2 acyl acyl carrier protein glycerophospho glycerol acyltransferase  n C160
   2-Acyl-sn-glycero-3-phosphoethanolamine (n-C16:1) + Cis-hexadec-9-enoyl-[acyl-carrier protein] (n-C16:1) => Phosphatidylethanolamine (dihexadec-9enoyl, n-C16:1) + Acyl carrier protein  (c 2)

3328. Acyl-(acyl carrier protein):phosphate acyltransferase (C16:1)
   H+ + Cis-hexadec-9-enoyl-[acyl-carrier protein] (n-C16:1) + Phosphate => Acyl carrier protein + Hexadecanoyl-phosphate (n-C16:1)  (c 2)
   Genes: PP4_13330 or PP4_20980 or PP4_46810

3329. Fatty-acyl-ACP hydrolase
   Cis-hexadec-9-enoyl-[acyl-carrier protein] (n-C16:1) + H2O => H+ + Hexadecenoate (n-C16:1) + Acyl carrier protein  (c 2)
   Genes: PP4_08950

3330. Fatty acid  CoA ligase  hexadecenoate
   Hexadecenoate (n-C16:1) + ATP + CoA => Diphosphate + Hexadecenoyl-CoA (n-C16:1CoA) + AMP  (c 2)
   Genes: PP4_12700 or PP4_12710

3331. Fatty-acid-CoA thioesterase (hexadecenoate)
   Hexadecenoyl-CoA (n-C16:1CoA) + H2O => H+ + Hexadecenoate (n-C16:1) + CoA  (c 2)
   Genes: PP4_47440

3332. Phosphatidate phosphatase (periplasmic, n-C18:1)
   1,2-dioctadec-11-enoyl-sn-glycerol 3-phosphate + H2O => H+ + 1,2-Diacyl-sn-glycerol (dioctadec-11-enoyl, n-C18:1) + Phosphate  (c 2)

3333. diacylglycerol kinase (n-C18:1)_c
   ATP + 1,2-Diacyl-sn-glycerol (dioctadec-11-enoyl, n-C18:1) => ADP + 1,2-dioctadec-11-enoyl-sn-glycerol 3-phosphate  (c 2)
   Genes: PP4_02170 and PP4_02180

3334. diacylglycerol kinase (n-C18:1)_c
   ADP + 1,2-dioctadec-11-enoyl-sn-glycerol 3-phosphate => ATP + 1,2-Diacyl-sn-glycerol (dioctadec-11-enoyl, n-C18:1)  (c 2)
   Genes: PP4_41770 and PP4_40690 or PP4_38170 or PP4_43290

3335. enoyl-[acyl-carrier-protein] reductase (NADH) (n-C18:1)
   Octadecenoyl-ACP-c0 + NAD+ => H+ + NADH + trans-3-cis-11-vacceoyl-[acyl-carrier protein]-c0  (c 2)
   Genes: PP4_10920 or PP4_12390 or PP4_30330

3336. enoyl-[acyl-carrier-protein] reductase (NADPH) (n-C18:1)
   H+ + NADPH + trans-3-cis-11-vacceoyl-[acyl-carrier protein]-c0 => NADP+ + Octadecenoyl-ACP-c0  (c 2)

3337. enoyl-[acyl-carrier-protein] reductase (NADPH) (n-C18:1)
   NADP+ + Octadecenoyl-ACP-c0 => H+ + NADPH + trans-3-cis-11-vacceoyl-[acyl-carrier protein]-c0  (c 2)
   Genes: PP4_01400 or PP4_01780 or PP4_48400

3338. 3-oxoacyl-[acyl-carrier-protein] reductase (n-C18:1)
   NADP+ + (R)-3-hydroxy-cis-vacc-11-enoyl-[acyl-carrier protein]-c0 => H+ + NADPH + 3-oxo-cis-vacc-11-enoyl-[acyl-carrier protein]-c0  (c 2)
   Genes: PP4_09240 or PP4_09340 or PP4_09660 or PP4_11280 or PP4_12850 or PP4_16860 or PP4_25970 or PP4_32940 or PP4_40330

3339. 3-oxoacyl-[acyl-carrier-protein] reductase (n-C16:1)
   NADP+ + (R)-3-hydroxy-cis-palm-9-eoyl-[acyl-carrier protein]-c0 => H+ + NADPH + 3-oxo-cis-palm-9-eoyl-[acyl-carrier protein]-c0  (c 2)
   Genes: PP4_38740

3340. 3-oxoacyl-[acyl-carrier-protein] reductase (n-C14:1)
   NADP+ + (R)-3-hydroxy-cis-myristol-7-eoyl-[acyl-carrier protein]-c0 => H+ + NADPH + 3-oxo-cis-myristol-7-eoyl-[acyl-carrier protein]-c0  (c 2)
   Genes: PP4_38740

3341. enoyl-[acyl-carrier-protein] reductase (NADH) (n-C12:1)
   NAD+ + cis-dodec-5-enoyl-[acyl-carrier protein]-c0 => H+ + NADH + trans-3-cis-5-dodecenoyl-[acyl-carrier protein]-c0  (c 2)
   Genes: PP4_10920 or PP4_12390 or PP4_30330

3342. enoyl-[acyl-carrier-protein] reductase (NADPH) (n-C12:1)
   H+ + NADPH + trans-3-cis-5-dodecenoyl-[acyl-carrier protein]-c0 => NADP+ + cis-dodec-5-enoyl-[acyl-carrier protein]-c0  (c 2)
   Genes: PP4_07240

3343. enoyl-[acyl-carrier-protein] reductase (NADPH) (n-C12:1)
   NADP+ + cis-dodec-5-enoyl-[acyl-carrier protein]-c0 => H+ + NADPH + trans-3-cis-5-dodecenoyl-[acyl-carrier protein]-c0  (c 2)
   Genes: PP4_07240

3344. 3-oxoacyl-[acyl-carrier-protein] reductase (n-C12:1)
   NADP+ + (R)-3-hydroxy-cis-dodec-5-enoyl-[acyl-carrier protein]-c0 => H+ + NADPH + 3-oxo-cis-dodec-5-enoyl-[acyl-carrier protein]-c0  (c 2)
   Genes: PP4_38740

3345. UDP-2,3-bis(3-hydroxytetradecanoyl)glucosamine:2,3-bis-(3-hydroxytetradecanoyl)-alpha-D-glucosaminyl-1-phosphate 2,3-bis(3-hydroxytetradecanoyl)-glucosaminyltransferase
   UDP + Lipid A disaccharide-c0 => UDP-2,3-bis(3-hydroxytetradecanoyl)glucosamine-c0 + Lipid X-c0  (c 2)
   Genes: PP4_10990 or PP4_13930 or PP4_14690 or PP4_20670 or PP4_20990 or PP4_27490 or PP4_46580 and PP4_46570

3346. N-acetyl-D-glucosamine 2-epimerase
   N-Acetyl-D-glucosamine => N-Acetyl-D-mannosamine-c0  (c 2)
   Genes: PP4_43060 or PP4_51920

3347. UDP-N-acetylmuramate:L-alanyl-gamma-D-glutamyl-meso-diaminopimelate ligase
   UDP-N-acetylmuramate + L-alanine-D-glutamate-meso-2,6-diaminoheptanedioate + ATP => H+ + UDP-N-acetylmuramoyl-L-alanyl-D-gamma-glutamyl-meso-2,6-diaminopimelate + ADP + Phosphate  (c 2)
   Genes: PP4_48660

3348. UDP-N-acetylmuramate:L-alanyl-gamma-D-glutamyl-meso-diaminopimelate-D-alanine ligase
   UDP-N-acetylmuramate + ATP + L-alanine-D-glutamate-meso-2,6-diaminoheptanedioate-D-alanine => H+ + UDP-N-acetylmuramoyl-L-alanyl-D-gamma-glutamyl-meso-2,6-diaminopimelate-D-alanine + ADP + Phosphate  (c 2)
   Genes: PP4_40000 or PP4_41740

3349. UDP-N-acetylmuramoyl-L-alanyl-D-gamma-glutamyl-meso-2,6-diaminopimelate-D-alanine L,D-carboxypeptidase
   UDP-N-acetylmuramoyl-L-alanyl-D-gamma-glutamyl-meso-2,6-diaminopimelate-D-alanine + H2O => D-Alanine + UDP-N-acetylmuramoyl-L-alanyl-D-gamma-glutamyl-meso-2,6-diaminopimelate  (c 2)
   Genes: PP4_06190

3350. UDP-N-acetylmuramate:NADP+ oxidoreductase
   H+ + NADH + UDP-N-acetyl-3-O-(1-carboxyvinyl)-D-glucosamine => UDP-N-acetylmuramate + NAD+  (c 2)
   Genes: PP4_38840

3351. UDP-N-acetylenolpyruvoylglucosamine reductase; UDP-N-acetylmuramate:NADP+ oxidoreductase
   H+ + UDP-N-acetyl-3-O-(1-carboxyvinyl)-D-glucosamine + NADPH => UDP-N-acetylmuramate + NADP+  (c 2)
   Genes: PP4_17540

3352. Indolelactate:NAD+ oxidoreductase
   H+ + NADH + Indolepyruvate-c0 => Indolelactate-c0 + NAD+  (c 2)
   Genes: PP4_11170 or PP4_20650

3353. Indolelactate:NAD+ oxidoreductase
   Indolelactate-c0 + NAD+ => H+ + NADH + Indolepyruvate-c0  (c 2)
   Genes: PP4_13590

3354. 3-(aryl)acryloyl-CoA:(R)-3-(aryl)lactate CoA-transferase
   3-(indol-3-yl)acryloyl-CoA-c0 + Indolelactate-c0 => (R)-3-(indol-3-yl)lactoyl-CoA-c0 + 3-(3-indolyl)acrylic acid-c0  (c 2)

3355. 3-(aryl)acryloyl-CoA:(R)-3-(aryl)lactate CoA-transferase
   (R)-3-(indol-3-yl)lactoyl-CoA-c0 + 3-(3-indolyl)acrylic acid-c0 => 3-(indol-3-yl)acryloyl-CoA-c0 + Indolelactate-c0  (c 2)
   Genes: PP4_26760

3356. 3-(aryl)acrylate reductase
   3-(3-indolyl)acrylic acid-c0 + ETF-Reduced-c0 => H+ + indole-3-propionate-c0 + ETF-Oxidized-c0  (c 2)
   Genes: PP4_40900

3357. 5-methyltetrahydrofolate:NAD+ oxidoreductase
   H+ + NADH + 5,10-Methylenetetrahydrofolate => 5-Methyltetrahydrofolate + NAD+  (c 2)
   Genes: PP4_13300

3358. dihydrolipoylprotein:NAD+ oxidoreductase
   NAD+ + Dihydrolipolprotein-c0 => H+ + NADH + Lipoylprotein-c0  (c 2)
   Genes: PP4_00320 or PP4_06590 or PP4_15110 or PP4_52040

3359. dihydrolipoylprotein:NAD+ oxidoreductase
   H+ + NADH + Lipoylprotein-c0 => NAD+ + Dihydrolipolprotein-c0  (c 2)
   Genes: PP4_00320 or PP4_06590 or PP4_15110 or PP4_52040

3360. NAD kinase (dTTP)
   DTTP + NAD+ => H+ + DTDP + NADP+  (c 2)
   Genes: PP4_40990

3361. DTMP kinase
   DTDP + ADP => DTMP + ATP  (c 2)
   Genes: PP4_17170 and PP4_17180

3362. NUCLEOSIDE-TRIPHOSPHATASE-RXN.d.maizeexp.TDP_TTP
   DTTP + H2O => H+ + DTDP + Phosphate  (c 2)
   Genes: PP4_43770

3363. Nucleoside-diphosphate kinase (ATP:dTDP)
   DTTP + ADP => DTDP + ATP  (c 2)
   Genes: PP4_42050 or PP4_44260

3364. 5 formethyltetrahydrofolate cyclo ligase
   5-Formyltetrahydrofolate + ATP => ADP + 5,10-Methenyltetrahydrofolate + Phosphate  (c 2)
   Genes: PP4_03540 or PP4_09140 or PP4_19960

3365. 4-amino-2-methyl-5-phosphomethylpyrimidine synthetase
   5-amino-1-(5-phospho-D-ribosyl)imidazole + NAD+ + H2O => 4 H+ + NADH + 4-Amino-2-methyl-5-phosphomethylpyrimidine + 2 Formate  (c 2)
   Genes: PP4_09260 or PP4_13280 or PP4_20520 or PP4_21410 or PP4_22840 or PP4_33740 or PP4_50160 or PP4_51370

3366. phosphoribosylaminoimidazole carboxylase (ATP-dependent)
   5-amino-1-(5-phospho-D-ribosyl)imidazole + CO2 + ATP + H2O => 2 H+ + ADP + 5-amino-1-(5-phospho-D-ribosyl)imidazole-4-carboxylate + Phosphate  (c 2)
   Genes: PP4_38230

3367. Orotate phosphoribosyltransferase
   Diphosphate + Orotidine 5'-phosphate => 5-Phospho-alpha-D-ribose 1-diphosphate + Orotate  (c 2)
   Genes: PP4_25950

3368. 2-Oxo-4-methyl-3-carboxypentanoate decarboxylation; R01652_c
   H+ + 3-Carboxy-4-methyl-2-oxopentanoate => CO2 + 4-Methyl-2-oxopentanoate  (c 2)
   Genes: PP4_05830 and PP4_31130 and PP4_40810

3369. FMN dependent monooxygenase  butanesulfonate
   Butanesulfonate C4H9O3S + O2 + Flavin mononucleotide reduced C17H21N4O9P => H+ + Butanal + FMN C17H19N4O9P + Sulfite + H2O  (c 2)
   Genes: PP4_02570 or PP4_33260 or PP4_33320

3370. FMN dependent monooxygenase  hexanesulfonate
   Hexanesulfonate + O2 + Flavin mononucleotide reduced C17H21N4O9P => H+ + FMN C17H19N4O9P + Sulfite + Hexanal + H2O  (c 2)
   Genes: PP4_02570 or PP4_33260 or PP4_33320

3371. Aldehyde dehydrogenase  hexanal  NAD
   NAD+ + Hexanal + H2O => 2 H+ + NADH + Hexanoate (n-C6:0)  (c 2)
   Genes: PP4_17210 or PP4_23070 or PP4_33600

3372. FMN dependent monooxygenase  isethionate
   Isethionic acid + O2 + Flavin mononucleotide reduced C17H21N4O9P => H+ + FMN C17H19N4O9P + Sulfite + Glycolaldehyde + H2O  (c 2)
   Genes: PP4_36350

3373. 3 hydroxyacyl CoA dehydratase  3 hydroxy  9Z  hexadecenyl CoA
   H2O + (E)-hexadec-2-enoyl-CoA => S 3 hydroxy 9Z hexadecenyl CoA  (c 2)
   Genes: PP4_35980 or PP4_37140

3374. 3 hydroxyacyl CoA dehydratase  3 hydroxy  9Z  hexadecenyl CoA
   S 3 hydroxy 9Z hexadecenyl CoA => H2O + (E)-hexadec-2-enoyl-CoA  (c 2)
   Genes: PP4_35980 or PP4_37140

3375. 3 hydroxyacyl CoA dehydrogenase  3 oxo  9Z  hexadecenyl CoA
   NAD+ + S 3 hydroxy 9Z hexadecenyl CoA => H+ + NADH + 3 oxo 9Z hexadecenyl CoA  (c 2)
   Genes: PP4_36010 or PP4_37140

3376. Acetyl CoA C acyltransferase  cis tetradec 7 enoyl CoA
   CoA + 3 oxo 9Z hexadecenyl CoA => Acetyl-CoA + Tetradecenoyl-CoA (n-C14:1CoA)  (c 2)
   Genes: PP4_36000 or PP4_37130

3377. Hexadecanoyl-[acyl-carrier protein:malonyl-CoA C-acyltransferase(decarboxylating, oxoacyl- and enoyl-reducing and thioester-hydrolysing)
   H+ + (2E)-Hexadecenoyl-[acp]-c0 + NADPH => NADP+ + hexadecanoyl-acp-c0  (c 2)
   Genes: PP4_01530 or PP4_06740 or PP4_12700 or PP4_12710 or PP4_15280 or PP4_16960 or PP4_22790 or PP4_24000 or PP4_27070 or PP4_27170 or PP4_35540 or PP4_45140 or PP4_10920 or PP4_12390 or PP4_30330

3378. trans hexadecenoyl-[acp] reductase
   H+ + NADH + (2E)-Hexadecenoyl-[acp]-c0 => Palmitoyl-ACP-c0 + NAD+  (c 2)
   Genes: PP4_10920 or PP4_12390 or PP4_30330

3379. trans hexadecenoyl-[acp] reductase (NADPH, B-specific)
   NADP+ + Palmitoyl-ACP-c0 => H+ + (2E)-Hexadecenoyl-[acp]-c0 + NADPH  (c 2)
   Genes: PP4_07240

3380. trans hexadecenoyl-[acp] reductase (NADPH, B-specific)
   H+ + (2E)-Hexadecenoyl-[acp]-c0 + NADPH => NADP+ + Palmitoyl-ACP-c0  (c 2)
   Genes: PP4_07240

3381. (3R)-3-Hydroxypalmitoyl-[acyl-carrier-protein] hydro-lyase
   (2E)-Hexadecenoyl-[acp]-c0 + H2O => R-3-hydroxypalmitoyl-acyl-carrierprotein--c0  (c 2)
   Genes: PP4_01530 or PP4_06740 or PP4_12700 or PP4_12710 or PP4_15280 or PP4_16960 or PP4_22790 or PP4_24000 or PP4_27070 or PP4_27170 or PP4_35540 or PP4_45140 or PP4_15840 or PP4_41650

3382. (3R)-3-Hydroxypalmitoyl-[acyl-carrier-protein]:NADP+ oxidoreductase
   NADP+ + R-3-hydroxypalmitoyl-acyl-carrierprotein--c0 => H+ + NADPH + 3-oxohexadecanoyl-acp-c0  (c 2)
   Genes: PP4_01530 or PP4_06740 or PP4_12700 or PP4_12710 or PP4_15280 or PP4_16960 or PP4_22790 or PP4_24000 or PP4_27070 or PP4_27170 or PP4_35540 or PP4_45140 or PP4_38740

3383. (3R)-3-Hydroxypalmitoyl-[acyl-carrier protein] hydro-lyase
   R-3-hydroxypalmitoyl-acyl-carrierprotein--c0 => H2O + 2-Hexadecenoyl-[acyl-carrier protein]-c0  (c 2)
   Genes: PP4_41660

3384. (3R)-3-Hydroxypalmitoyl-[acyl-carrier protein] hydro-lyase
   H2O + 2-Hexadecenoyl-[acyl-carrier protein]-c0 => R-3-hydroxypalmitoyl-acyl-carrierprotein--c0  (c 2)
   Genes: PP4_35730 or PP4_37140

3385. Tetradecanoyl-[acyl-carrier protein]:malonyl-CoA C-acyltransferase(decarboxylating, oxoacyl- and enoyl-reducing and thioester-hydrolysing)
   H+ + NADPH + (2E)-Tetradecenoyl-[acp]-c0 => NADP+ + Myristoyl-ACP-c0  (c 2)
   Genes: PP4_01530 or PP4_06740 or PP4_12700 or PP4_12710 or PP4_15280 or PP4_16960 or PP4_22790 or PP4_24000 or PP4_27070 or PP4_27170 or PP4_35540 or PP4_45140 or PP4_10920 or PP4_12390 or PP4_30330

3386. (3R)-3-Hydroxypalmitoyl-[acyl-carrier-protein] hydro-lyase
   H2O + (2E)-Tetradecenoyl-[acp]-c0 => (R)-3-Hydroxytetradecanoyl-[acyl-carrier-protein]-c0  (c 2)
   Genes: PP4_01530 or PP4_06740 or PP4_12700 or PP4_12710 or PP4_15280 or PP4_16960 or PP4_22790 or PP4_24000 or PP4_27070 or PP4_27170 or PP4_35540 or PP4_45140 or PP4_38740

3387. (3R)-3-Hydroxytetradecanoyl-[acyl-carrier-protein]:NADP+ oxidoreductase
   NADP+ + (R)-3-Hydroxytetradecanoyl-[acyl-carrier-protein]-c0 => H+ + NADPH + 3-oxotetradecanoyl-acp-c0  (c 2)
   Genes: PP4_01530 or PP4_06740 or PP4_12700 or PP4_12710 or PP4_15280 or PP4_16960 or PP4_22790 or PP4_24000 or PP4_27070 or PP4_27170 or PP4_35540 or PP4_45140 or PP4_15830 or PP4_38720

3388. Dodecanoyl-[acyl-carrier protein]: malonyl-CoA C-acyltransferase(decarboxylating, oxoacyl- and enoyl-reducing and thioester-hydrolysing)
   H+ + NADPH + (2E)-Dodecenoyl-[acp]-c0 => NADP+ + Dodecanoyl-ACP-c0  (c 2)
   Genes: PP4_01530 or PP4_06740 or PP4_12700 or PP4_12710 or PP4_15280 or PP4_16960 or PP4_22790 or PP4_24000 or PP4_27070 or PP4_27170 or PP4_35540 or PP4_45140 or PP4_10920 or PP4_12390 or PP4_30330

3389. (3R)-3-Hydroxybutanoyl-[acyl-carrier-protein] hydro-lyase_c
   H2O + (2E)-Dodecenoyl-[acp]-c0 => D-3-Hydroxydodecanoyl-[acp]-c0  (c 2)
   Genes: PP4_00180 and PP4_36590

3390. Decanoyl-[acyl-carrier protein]:malonyl-CoA C-acyltransferase(decarboxylating, oxoacyl- and enoyl-reducing and thioester-hydrolysing)
   H+ + NADPH + (2E)-Decenoyl-[acp]-c0 => NADP+ + Decanoyl-ACP-c0  (c 2)
   Genes: PP4_01530 or PP4_06740 or PP4_12700 or PP4_12710 or PP4_15280 or PP4_16960 or PP4_22790 or PP4_24000 or PP4_27070 or PP4_27170 or PP4_35540 or PP4_45140 or PP4_10920 or PP4_12390 or PP4_30330

3391. decenoyl-[acyl-carrier-protein] delta2-trans-delta3-cis-isomerase_c
   (2E)-Decenoyl-[acp]-c0 => cis-dec-3-enoyl-[acyl-carrier protein]-c0  (c 2)
   Genes: PP4_15360

3392. decenoyl-[acyl-carrier-protein] delta2-trans-delta3-cis-isomerase_c
   cis-dec-3-enoyl-[acyl-carrier protein]-c0 => (2E)-Decenoyl-[acp]-c0  (c 2)
   Genes: PP4_15360

3393. (3R)-3-Hydroxybutanoyl-[acyl-carrier-protein] hydro-lyase
   H2O + (2E)-Decenoyl-[acp]-c0 => (R)-3-Hydroxydecanoyl-[acyl-carrier protein]-c0  (c 2)
   Genes: PP4_01530 or PP4_06740 or PP4_12700 or PP4_12710 or PP4_15280 or PP4_16960 or PP4_22790 or PP4_24000 or PP4_27070 or PP4_27170 or PP4_35540 or PP4_45140 or PP4_15840 or PP4_41650

3394. Octanoyl-[acyl-carrier protein]:malonyl-CoA C-acyltransferase(decarboxylating, oxoacyl- and enoyl-reducing and thioester-hydrolysing)
   H+ + NADPH + (2E)-Octenoyl-[acp]-c0 => NADP+ + Octanoyl-ACP-c0  (c 2)
   Genes: PP4_10920 or PP4_12390 or PP4_30330

3395. (3R)-3-Hydroxyoctanoyl-[acyl-carrier-protein]:NADP+ oxidoreductase
   NADP+ + (R)-3-Hydroxyoctanoyl-[acyl-carrier protein]-c0 => H+ + NADPH + 3-oxooctanoyl-acp-c0  (c 2)
   Genes: PP4_01530 or PP4_06740 or PP4_12700 or PP4_12710 or PP4_15280 or PP4_16960 or PP4_22790 or PP4_24000 or PP4_27070 or PP4_27170 or PP4_35540 or PP4_45140 or PP4_38740

3396. Hexanoyl-[acyl-carrier protein]:oxoacyl- and enoyl-reducing and thioester-hydrolysing)
   H+ + NADPH + (2E)-Hexenoyl-[acp]-c0 => NADP+ + Hexanoyl-ACP-c0  (c 2)
   Genes: PP4_01530 or PP4_06740 or PP4_12700 or PP4_12710 or PP4_15280 or PP4_16960 or PP4_22790 or PP4_24000 or PP4_27070 or PP4_27170 or PP4_35540 or PP4_45140 or PP4_38750

3397. (3R)-3-Hydroxybutanoyl-[acyl-carrier-protein] hydro-lyase
   H2O + (2E)-Hexenoyl-[acp]-c0 => D-3-Hydroxyhexanoyl-[acp]-c0  (c 2)
   Genes: PP4_01530 or PP4_06740 or PP4_12700 or PP4_12710 or PP4_15280 or PP4_16960 or PP4_22790 or PP4_24000 or PP4_27070 or PP4_27170 or PP4_35540 or PP4_45140 or PP4_15840 or PP4_41650

3398. (3R)-3-Hydroxyhexanoyl-[acyl-carrier-protein]:NADP+ oxidoreductase
   NADP+ + D-3-Hydroxyhexanoyl-[acp]-c0 => H+ + NADPH + 3-Oxohexanoyl-[acp]-c0  (c 2)
   Genes: PP4_01530 or PP4_06740 or PP4_12700 or PP4_12710 or PP4_15280 or PP4_16960 or PP4_22790 or PP4_24000 or PP4_27070 or PP4_27170 or PP4_35540 or PP4_45140 or PP4_38740

3399. Butyryl-[acyl-carrier protein]:malonyl-CoA C-acyltransferase(decarboxylating, oxoacyl- and enoyl-reducing and thioester-hydrolysing)
   H+ + NADPH + But-2-enoyl-[acyl-carrier protein]-c0 => NADP+ + Butyryl-ACP-c0  (c 2)
   Genes: PP4_01530 or PP4_06740 or PP4_12700 or PP4_12710 or PP4_15280 or PP4_16960 or PP4_22790 or PP4_24000 or PP4_27070 or PP4_27170 or PP4_35540 or PP4_45140 or PP4_10920 or PP4_12390 or PP4_30330

3400. 3-hydroxyacyl-[acyl-carrier-protein] dehydratase (n-C4:0)
   H2O + But-2-enoyl-[acyl-carrier protein]-c0 => (R)-3-Hydroxyacyl-[acyl-carrier protein]-c0  (c 2)
   Genes: PP4_38740

3401. 3-hydroxyacyl-[acyl-carrier-protein] dehydratase (n-C4:0)
   (R)-3-Hydroxyacyl-[acyl-carrier protein]-c0 => H2O + But-2-enoyl-[acyl-carrier protein]-c0  (c 2)
   Genes: PP4_38740

3402. (3R)-3-Hydroxybutanoyl-[acyl-carrier protein]:NADP+ oxidoreductase
   NADP+ + (R)-3-Hydroxybutanoyl-[acyl-carrier protein]-c0 => H+ + NADPH + Acetoacetyl-ACP-c0  (c 2)
   Genes: PP4_01530 or PP4_06740 or PP4_12700 or PP4_12710 or PP4_15280 or PP4_16960 or PP4_22790 or PP4_24000 or PP4_27070 or PP4_27170 or PP4_35540 or PP4_45140 or PP4_38740

3403. 3 hydroxyacyl CoA dehydrogenase  2 Methylacetoacetyl CoA
   H+ + NADH + 2-Methyl-3-acetoacetyl-CoA => (S)-3-Hydroxy-2-methylbutyryl-CoA + NAD+  (c 2)
   Genes: PP4_37140

3404. 3-hydroxy-2-methylbutyryl-CoA-dehydrogenase
   2 H+ + NADH + 2-Methyl-3-acetoacetyl-CoA => NAD+ + 3-Hydroxy-2-methyl-butyryl-CoA-c0  (c 2)
   Genes: PP4_26080 or PP4_26090 or PP4_35980 and PP4_35730 or PP4_37140

3405. 3-hydroxy-2-methylbutyryl-CoA-dehydrogenase
   NAD+ + 3-Hydroxy-2-methyl-butyryl-CoA-c0 => 2 H+ + NADH + 2-Methyl-3-acetoacetyl-CoA  (c 2)
   Genes: PP4_26080 or PP4_26090 or PP4_35980 and PP4_35730 or PP4_37140

3406. Enoyl-CoA-hydratase-1
   3-Hydroxy-2-methyl-butyryl-CoA-c0 => H+ + Trans-2-Methylbut-2-enoyl-CoA + H2O  (c 2)
   Genes: PP4_11680 or PP4_49100

3407. 2-methyl-branched-chain-acyl-CoA:NAD+ 2-oxidoreductase
   H+ + NADH + Trans-2-Methylbut-2-enoyl-CoA => 2-Methylbutanoyl-CoA + NAD+  (c 2)
   Genes: PP4_13580

3408. Enoyl-CoA-hydratase-1
   H+ + Trans-2-Methylbut-2-enoyl-CoA + H2O => 3-Hydroxy-2-methyl-butyryl-CoA-c0  (c 2)
   Genes: PP4_11680 or PP4_49100

3409. 2hh24dd hydratase
   H2O + 2-Hydroxyhepta-2-4-dienedioate => 2,4-Dihydroxyhept-2-enedioate  (c 2)
   Genes: PP4_18970

3410. 2,4-dihydroxyhept-2-ene-1,7-dioic acid aldolase
   2,4-Dihydroxyhept-2-enedioate => Succinic semialdehyde + Pyruvate  (c 2)
   Genes: PP4_20600 or PP4_51950

3411. 2-hydroxyhepta-2,4-diene-1,7-dioate isomerase
   2-Hydroxyhepta-2-4-dienedioate => 2-Oxohept-3-ene-1,7-dioate  (c 2)
   Genes: PP4_06800

3412. 2-oxo-hept-3-ene-1,7-dioate hydratase
   H2O + 2-Oxohept-3-ene-1,7-dioate => 2,4-Dihydroxyhept-2-enedioate  (c 2)
   Genes: PP4_40030

3413. 2-hydroxyhepta-2,4-diene-1,7-dioate isomerase
   2-Oxohept-3-ene-1,7-dioate => 2-Hydroxyhepta-2-4-dienedioate  (c 2)
   Genes: PP4_14680

3414. 4 aminobutyrate reversible transport in via proton symport
   => H+ + 4-Aminobutanoate  (c 2)
   Genes: PP4_36000 or PP4_37130

3415. Acetoin transport via ABC system
   ATP + H2O => H+ + ADP + R Acetoin + Phosphate  (c 2)
   Genes: PP4_35010

3416. Acetoin dehydrogenase; R_ACTD_1
   R Acetoin + NAD+ => H+ + NADH + Diacetyl  (c 2)
   Genes: PP4_36540 or (PP4_06250 and PP4_06260 and PP4_06270 and PP4_06280)

3417. Acetoin dehydrogenase; R_ACTD_1
   H+ + NADH + Diacetyl => R Acetoin + NAD+  (c 2)
   Genes: PP4_39300

3418. Acetoin dehydrogenase
   R Acetoin + CoA + NAD+ => H+ + NADH + Acetyl-CoA + Acetaldehyde  (c 2)
   Genes: PP4_30910

3419. Acetoin dehydrogenase
   NADP+ + R Acetoin => H+ + Diacetyl + NADPH  (c 2)
   Genes: PP4_35010

3420. SAOR
   H+ + NADH + Diacetyl => S-acetoin + NAD+  (c 2)
   Genes: PP4_03500 and PP4_03510 and PP4_03520 and PP4_03530

3421. ARSR
   S-acetoin => R Acetoin  (c 2)
   Genes: PP4_21010

3422. Acetoin efflux  via ABC system
   ATP + R Acetoin + H2O => H+ + ADP + Phosphate  (c 2)
   Genes: PP4_06640 or PP4_42810

3423. ARSR
   R Acetoin => S-acetoin  (c 2)
   Genes: PP4_21010

3424. R R  butanediol dehydrogenase
   H+ + NADH + R Acetoin => R R 2 3 Butanediol + NAD+  (c 2)

3425. R R  butanediol dehydrogenase
   R R 2 3 Butanediol + NAD+ => H+ + NADH + R Acetoin  (c 2)
   Genes: PP4_17210 or PP4_33600

3426. (R,R)-Butane-2,3-diol:NAD+ oxidoreductase
   R R 2 3 Butanediol + NAD+ => H+ + NADH + ACTN-c0  (c 2)
   Genes: PP4_01530 or PP4_42350 and PP4_32780

3427. acetyl-CoA:acetoin O-acetyltransferase
   ACTN-c0 + CoA + NAD+ => H+ + NADH + Acetyl-CoA + Acetaldehyde  (c 2)
   Genes: PP4_02310 or PP4_06170 or PP4_12200 or PP4_18840 or PP4_18980 or PP4_20470 or PP4_20680 or PP4_20800 or PP4_21020 or PP4_21770 or PP4_23950 or PP4_25230 or PP4_31370 or PP4_31410 or PP4_31580 or PP4_32550 or PP4_42310 or PP4_45650 or PP4_51260 or PP4_53430

3428. (R,R)-Butane-2,3-diol:NAD+ oxidoreductase
   H+ + NADH + ACTN-c0 => R R 2 3 Butanediol + NAD+  (c 2)
   Genes: PP4_01530 or PP4_42350 and PP4_32780

3429. Adenylate kinase
   ATP + AMP => 2 ADP  (c 2)
   Genes: PP4_42050

3430. Adentylate kinase (GTP)
   GTP + AMP => GDP + ADP  (c 2)
   Genes: PP4_42050

3431. Adenylate cyclase
   ATP => Diphosphate + CAMP  (c 2)
   Genes: PP4_42050

3432. 3',5'-cyclic-nucleotide phosphodiesterase
   CAMP + H2O => H+ + AMP  (c 2)
   Genes: PP4_08860 or PP4_10840 or PP4_28480 or PP4_40100